One subsystem of AGORA2 Campylobacter coli 1098, a genome-scale metabolic model of Campylobacter coli 1098, version 2.01: 11 reactions and 2 genes.

- adenosyl-cobyric acid + 1-Aminopropan-2-ol <-> Adenosyl cobinamide + Water in the cytosol. adenosylcobinamide amidohydrolase (EC 3.5.1.90), encoded by WP_002781606.1. MetaNetX MNXR81558.
- Adenosyl cobinamide + ATP -> Adenosyl cobinamide phosphate + ADP + proton in the cytosol. Adenosyl cobinamide kinase (EC 2.7.1.156), no gene assigned. MetaNetX MNXR81559.
- Adenosyl cobinamide phosphate + GTP + proton -> Adenosine-GDP-cobinamide + Diphosphate in the cytosol. Adenosyl cobinamide phosphate guanyltransferase (EC 2.7.1.156), no gene assigned. MetaNetX MNXR356.
- Adenosine-GDP-cobinamide + N1-(alpha-D-ribosyl)-5,6-dimethylbenzimidazole -> Adenosylcobalamin + GMP + proton in the cytosol. Adenosylcobalamin 5-phosphate synthase (EC 3.1.3.73), no gene assigned. MetaNetX MNXR81563.
- ATP + Cobinamide + proton <-> Adenosyl cobinamide + triphosphate(5-) in the cytosol. Cobinamide adenyltransferase (EC 2.5.1.17), no gene assigned. MetaNetX MNXR81868.
- 2 S-Adenosyl-L-methionine + Coproporphyrinogen III -> 2 Carbon dioxide + 2 5-Deoxyadenosine + 2 L-methionine + Protoporphyrinogen IX in the cytosol. Oxygen Independent coproporphyrinogen-III oxidase (EC 1.3.99.22), encoded by CCO23_RS07505. MetaNetX MNXR1273.
- 3 Fumarate + Protoporphyrinogen IX -> Protoporphyrin + 3 Succinate in the cytosol. protoporphyrinogen oxidase (anaerobic) (EC 1.3.3.4), no gene assigned. MetaNetX MNXR69778.
- N1-(5-Phospho-alpha-D-ribosyl)-5,6-dimethylbenzimidazole + Water -> hydrogenphosphate + N1-(alpha-D-ribosyl)-5,6-dimethylbenzimidazole in the cytosol. alpha-ribazole 5-phosphate phosphatase (EC 3.1.3.-), no gene assigned. MetaNetX MNXR4671.
- 2 S-Adenosyl-L-methionine + Uroporphyrinogen III -> 2 S-Adenosyl-L-homocysteine + dihydrosirohydrochlorin + proton in the cytosol. uroporphyrinogen methyltransferase (EC 2.1.1.107), no gene assigned. MetaNetX MNXR5286.
- dihydrosirohydrochlorin + Nicotinamide adenine dinucleotide -> proton + Nicotinamide adenine dinucleotide - reduced + sirohydrochlorin in the cytosol. sirohydrochlorin dehydrogenase (NAD) (EC 1.3.1.76, 2.1.1.107), no gene assigned. MetaNetX MNXR69898.
- Fe2+ + sirohydrochlorin -> 3 proton + Siroheme in the cytosol. sirohydrochlorin ferrochelatase (EC 2.1.1.107, 1.3.1.76, 4.99.1.4), no gene assigned. MetaNetX MNXR69900.

Subsystem: Vitamin B12 metabolism